Methane metabolism in Lactiplantibacillus plantarum
Subsystem of Lactobacillus plantarum strain RI-408 (Tjmoutinho/Lactobacillus), a genome-scale metabolic model of Lactiplantibacillus plantarum. It holds 3 reactions and 5 genes.
The model file names no subsystems; reactions are grouped by the subsystem or pathway that their identifiers have in BiGG, VMH, KEGG or MetaCyc, so a group may be only a fragment of its pathway.

reaction | equation | compartment | EC | gene rule | PMID
ATP:D-fructose-6-phosphate 1-phosphotransferase | ATP + D-fructose-6-phosphate ⇌ ADP + H+ + D-fructose-1,6-bisphosphate | cytosol | 2.7.1.11 | 1590_._366_._peg_._1797 or (1590_._366_._peg_._2328 or 1590_._366_._peg_._2643) | -
D-Fructose-1,6-bisphosphate 1-phosphohydrolase | H2O + D-fructose-1,6-bisphosphate → Phosphate + D-fructose-6-phosphate | cytosol | 3.1.3.11 | 1590_._366_._peg_._1460 | -
D-fructose-1,6-bisphosphate D-glyceraldehyde-3-phosphate-lyase (glycerone-phosphate-forming) | D-fructose-1,6-bisphosphate ⇌ Glycerone-phosphate + Glyceraldehyde3-phosphate | cytosol | 4.1.2.13 | 1590_._366_._peg_._1884 | -